One subsystem of Lreu (Lactobacillus_reuteri_MM41A_GEM), a genome-scale metabolic model of Limosilactobacillus reuteri: 10 reactions and 9 genes.
The model file names no subsystems; reactions are grouped by the subsystem or pathway that their identifiers have in BiGG, VMH, KEGG or MetaCyc, so a group may be only a fragment of its pathway.

- Cys-Gly + H2O → L-Cysteine + Glycine in the cytosol. Alanyl aminopeptidase (cys-gly) (EC 3.4.11.1, 3.4.11.2, 3.4.11.23), encoded by G_MBLCLPDI_00685 or G_MBLCLPDI_02048.
- L-Cysteine + H2O → Hydrogen sulfide + Ammonium + pyruvate in the cytosol. Cysteine Desulfhydrase (EC 4.4.1.1, 4.4.1.28, 4.4.1.8), encoded by MBLCLPDI_00320.
- O-Acetyl-L-serine + Hydrogen sulfide → Acetate + L-Cysteine + H+ in the cytosol. cysteine synthase (EC 2.5.1.47, 2.5.1.65), encoded by MBLCLPDI_01711.
- O-Acetyl-L-serine + Reduced thioredoxin + Thiosulfate ⇌ Acetate + L-Cysteine + H+ + Sulfite + Oxidized thioredoxin in the cytosol. Cysteine synthase  Thiosulfate (EC 2.5.1.47, 2.5.1.49, 4.2.99.8), encoded by G_MBLCLPDI_01948.
- L-Cysteine → L-Alanine + Sulfur in the cytosol. Cysteine desulfurase, encoded by G_MBLCLPDI_00552.
- 5 H+ + 3 NADPH + Sulfite → 3 H2O + Hydrogen sulfide + 3 NADP+ in the cytosol. Sulfite reductase (NADPH2) (EC 1.8.1.2), no gene assigned.
- O-Acetyl-L-serine + Hydrogen sulfide → Acetate + L-Cysteine in the cytosol. Cysteine synthase (EC 2.5.1.47, 2.5.1.65), encoded by G_MBLCLPDI_01948.
- ATP(4-) + GTP + H2O + Sulfate → Adenosine 5'-phosphosulfate + GDP + phosphate + Diphosphate in the cytosol. Sulfate adenyltransferase (EC 2.7.7.4), encoded by G_MBLCLPDI_00733 or G_MBLCLPDI_00793.
- Acetyl-CoA + L-Serine ⇌ O-Acetyl-L-serine + CoA in the cytosol. Serine O-acetyltransferase (EC 2.3.1.30), encoded by G_MBLCLPDI_00982.
- O-Acetyl-L-serine + Thiosulfate → Acetate + S-Sulfo-L-cysteine in the cytosol. O-acetyl-L-serine sulfhydrylase (EC 2.5.1.47), encoded by G_MBLCLPDI_01948.

Genes: MBLCLPDI_01711, MBLCLPDI_00320, G_MBLCLPDI_01948, G_MBLCLPDI_00685, G_MBLCLPDI_02048, G_MBLCLPDI_00552, G_MBLCLPDI_00733, G_MBLCLPDI_00793, G_MBLCLPDI_00982

Subsystem: Cysteine Metabolism